3-chlorotoluene degradation II in an organism or community that the file does not name
Subsystem of MGYG000313261.gff (ParkinsonLab/ChickenGIT_modeling), a genome-scale metabolic model of an organism or community that the file does not name. It holds 8 reactions and 2 genes.

1. 4-hydroxybenzaldehyde:NAD+ oxidoreductase, EC 1.2.1.28
   H2O + NAD + p-Hydroxybenzaldehyde <=> 2 H+ + NADH + 4-Hydroxybenzoate  (cytosol)
   Genes: MGYG000313261_28_11381_9954

2. Benzaldehyde:NAD+ oxidoreductase, EC 1.2.1.29
   H2O + NAD + Benzaldehyde <=> 2 H+ + NADH + Benzoate  (cytosol)
   Genes: MGYG000313261_28_11381_9954

3. Phenylethylalcohol:NAD+ oxidoreductase, EC 1.1.1.1
   NAD + 2-phenylethanol <=> H+ + NADH + alpha-Tolualdehyde  (cytosol)
   Genes: MGYG000313261_28_13721_12576

4. 4-Hydroxyphenylethanol:NAD+ oxidoreductase, EC 1.1.1.1
   NAD + Tyrosol <=> H+ + NADH + 4-Hydroxyphenylacetaldehyde  (cytosol)
   Genes: MGYG000313261_28_13721_12576

5. p-Methylbenzaldehyde:NADP+ oxidoreductase, EC 1.2.1.28
   H2O + NADP + p-Tolualdehyde <=> 2 H+ + NADPH + Toluate  (cytosol)
   Genes: MGYG000313261_28_11381_9954

6. rxn03934, EC 1.2.1.28
   H2O + NADP + o-Tolualdehyde <=> 2 H+ + NADPH + o-Toluate  (cytosol)
   Genes: MGYG000313261_28_11381_9954

7. rxn03935, EC 1.2.1.28
   H2O + NADP + m-Tolualdehyde <=> 2 H+ + NADPH + m-toluate  (cytosol)
   Genes: MGYG000313261_28_11381_9954

8. 3-hydroxybenzaldehyde:NAD+ oxidoreductase, EC 1.2.1.28
   H2O + NAD + 3-Hydroxybenzaldehyde <=> 2 H+ + NADH + 3-Hydroxybenzoate  (cytosol)
   Genes: MGYG000313261_28_11381_9954

Genes: MGYG000313261_28_11381_9954, MGYG000313261_28_13721_12576